AGORA2 Streptococcus pneumoniae GA44452: Vitamin B2 metabolism
Organism: Streptococcus pneumoniae GA44452
11 reactions and 9 genes.

reaction | equation | compartment | EC | gene rule | PMID
3,4-Dihydroxy-2-butanone-4-phosphate synthase | D-ribulose 5-phosphate(2-) => 3,4-dihydroxy-2-butanone 4-phosphate + Formate + H+ | cytosol | 4.1.99.12 | 760825.3.173_6.peg | -
riboflavin synthase | 4-(1-D-Ribitylamino)-5-aminouracil + 3,4-dihydroxy-2-butanone 4-phosphate => 6,7-Dimethyl-8-(1-D-ribityl)lumazine + 2 H2O + phosphate | cytosol | 2.5.1.9 | 760825.3.172_8.peg | -
riboflavin synthase | 2 6,7-Dimethyl-8-(1-D-ribityl)lumazine => 4-(1-D-Ribitylamino)-5-aminouracil + Riboflavin | cytosol | 2.5.1.9 | 760825.3.174_10.peg | -
Riboflavin Kinase | ATP + Riboflavin => ADP + FMN + H+ | cytosol | 2.7.1.26 | 760825.3.1138_17_19.peg | -
FMN Adenylyltransferase | ATP + FMN + H+ => FAD + Diphosphate | cytosol | 2.7.7.2 | 760825.3.1138_17_19.peg | -
diaminohydroxyphosphoribosylaminopryrimidine deaminase (25drapp) | 2,5-Diamino-6-(ribosylamino)-4-(3H)-pyrimidinone 5-phosphate + H2O + H+ => 5-Amino-6-(5-phosphoribosylamino)uracil + Ammonium | cytosol | 3.5.4.26 | 760825.3.175_2_5.peg | -
5-amino-6-(5-phosphoribosylamino)uracil reductase | 5-Amino-6-(5-phosphoribosylamino)uracil + H+ + NADPH => 5-Amino-6-(5-phosphoribitylamino)uracil + NADP+ | cytosol | 1.1.1.193 | 760825.3.175_2_5.peg | -
Ferroxidase | 4 Fe2+ + 4 H+ + O2 => 4 Fe3+ + 2 H2O | cytosol | 1.16.3.1 | SPAR84_RS10815 | -
GTP cyclohydrolase II | GTP + 3 H2O => 2,5-Diamino-6-hydroxy-4-(5-phosphoribosylamino)-pyrimidine + Formate + 2 H+ + Diphosphate | cytosol | 3.5.4.25 | 760825.3.173_6.peg | -
diaminohydroxyphosphoribosylaminopyrimidine deaminase | 2,5-Diamino-6-hydroxy-4-(5-phosphoribosylamino)-pyrimidine + H2O + H+ => 5-Amino-6-(5-phosphoribosylamino)uracil + Ammonium | cytosol | 3.5.4.26 | SPAR84_RS04350 and SPAR84_RS04350 | -
GTP diphosphokinase | ATP + GTP => AMP + Guanosine 3-diphosphate 5-triphosphate + H+ | cytosol | 2.7.6.5 | SPAR84_RS11150 or SPAR84_RS08085 | -